One subsystem of GCA_009680455.1 (dienerlab/2026_strain_course), a genome-scale metabolic model of an organism or community that the file does not name: 3 reactions and 14 genes.

reaction | equation | compartment | EC | gene rule | PMID
ATP phosphohydrolase (protein-secreting) | H2O + ATP → Phosphate + H+ + ADP | cytosol | 7.1.2.2 | WKRD01000008_1_31 or WKRD01000009_1_32 or WKRD01000003_1_101 or WKRD01000008_1_154 or WKRD01000008_1_97 | -
xenobiotic-transporting ATPase | H2O [cytosol] + ATP [cytosol] + Puromycin [cytosol] → Phosphate [cytosol] + H+ [cytosol] + ADP [cytosol] + Puromycin [extracellular space] | several | 7.6.2.2 | WKRD01000001_1_340 or WKRD01000002_1_109 or WKRD01000003_1_114 or WKRD01000003_1_115 or WKRD01000004_1_11 or WKRD01000004_1_12 or WKRD01000004_1_239 or WKRD01000004_1_240 or WKRD01000006_1_47 | -
Clavulanate-exporting ATPase | H2O [cytosol] + ATP [cytosol] + Clavulanate [cytosol] → Phosphate [cytosol] + H+ [cytosol] + ADP [cytosol] + Clavulanate [extracellular space] | several | 7.6.2.2 | WKRD01000001_1_340 or WKRD01000002_1_109 or WKRD01000003_1_114 or WKRD01000003_1_115 or WKRD01000004_1_11 or WKRD01000004_1_12 or WKRD01000004_1_239 or WKRD01000004_1_240 or WKRD01000006_1_47 | -

Genes: WKRD01000008_1_31, WKRD01000009_1_32, WKRD01000003_1_101, WKRD01000008_1_154, WKRD01000008_1_97, WKRD01000001_1_340, WKRD01000002_1_109, WKRD01000003_1_114, WKRD01000003_1_115, WKRD01000004_1_11, WKRD01000004_1_12, WKRD01000004_1_239, WKRD01000004_1_240, WKRD01000006_1_47

Subsystem: oleandomycin activation/inactivation